superpathway of adenosylcobalamin salvage from cobinamide I in an organism or community that the file does not name
Subsystem of output_pathwaytools_CFT073 (PaulineGHG/aucomana), a genome-scale metabolic model of an organism or community that the file does not name. It holds 3 reactions and 3 genes.

reaction | equation | compartment | EC | gene rule | PMID
Nicotinate-nucleotide--dimethylbenzimidazole phosphoribosyltransferase | β-nicotinate D-ribonucleotide + 5,6-dimethylbenzimidazole => α-ribazole 5'-phosphate + nicotinate + H+ | cytosol | - | c2477 | -
Cobalamin [5'-phosphate] synthase | adenosylcobinamide-GDP + α-ribazole 5'-phosphate => adenosylcobalamin 5'-phosphate + GMP + H+ | cytosol | - | c2478 | -
Alpha-ribazole-5'-phosphate phosphatase | adenosylcobalamin 5'-phosphate + H2O => adenosylcobalamin + phosphate | cytosol | - | c0729 | -